Thiamine metabolism in Bifidobacterium psychraerophilum
Subsystem of 218140.0 (lanl/friendlyNets), a genome-scale metabolic model of Bifidobacterium psychraerophilum. It holds 11 reactions and 7 genes.
The model file names no subsystems; reactions are grouped by the subsystem or pathway that their identifiers have in BiGG, VMH, KEGG or MetaCyc, so a group may be only a fragment of its pathway.

- Pyruvate + H+ + Glyceraldehyde3-phosphate -> CO2 + 1-deoxy-D-xylulose5-phosphate in the cytosol. 1-Deoxy-D-xylulose-5-phosphate pyruvate-lyase (carboxylating) (EC 2.2.1.7), encoded by KFI82384.1.
- 4-Methyl-5--2-phosphoethyl-thiazole + 4-Amino-2-methyl-5-diphosphomethylpyrimidine -> Thiamine phosphate + PPi in the cytosol. 2-methyl-4-amino-5-hydroxymethylpyrimidine-diphosphate:4-methyl-5-(2-phosphoethyl)-thiazole 2-methyl-4-aminopyridine-5-methenyltransferase (EC 2.5.1.3), encoded by KFI81567.1.
- H2O + Thiamine phosphate -> Phosphate + Thiamin in the cytosol. thiamin monophosphate phosphohydrolase (EC 3.1.3.-, 3.1.3.100, 3.1.3.2), no gene assigned.
- Thiamin + ATP -> TPP + AMP + H+ in the cytosol. ATP:thiamine diphosphotransferase (EC 2.7.6.2), encoded by KFI81481.1.
- H2O + Thiamin -> 4-Methyl-5--2-hydroxyethyl-thiazole + H+ + Toxopyrimidine in the cytosol. Thiamin hydrolase (EC 3.5.99.2), encoded by KFI82559.1.
- Toxopyrimidine + ATP -> 4-Amino-5-phosphomethyl-2-methylpyrimidine + ADP + H+ in the cytosol. ATP:4-amino-5-hydroxymethyl-2-methylpyrimidine 5-phosphotransferase (EC 2.7.1.49), encoded by KFI82557.1.
- ATP + H+ + 4-Amino-5-phosphomethyl-2-methylpyrimidine -> ADP + 4-Amino-2-methyl-5-diphosphomethylpyrimidine in the cytosol. ATP:4-amino-2-methyl-5-phosphomethylpyrimidine phosphotransferase (EC 2.7.4.7), encoded by KFI82557.1.
- 2-(2-Carboxy-4-methylthiazol-5-yl)ethyl phosphate + 2 H+ + 4-Amino-2-methyl-5-diphosphomethylpyrimidine -> CO2 + PPi + Thiamine phosphate in the cytosol. thiamine-phosphate diphosphorylase (EC 2.5.1.3), encoded by KFI81567.1.
- S-Adenosyl-L-methionine + AIR <-> CO + 5'-Deoxyadenosine + Formate + L-Methionine + H+ + 4-Amino-5-phosphomethyl-2-methylpyrimidine in the cytosol. thiC (gene name) (EC 4.1.99.17), encoded by KFI82359.1.
- Toxopyrimidine -> AIR in the cytosol. rxn02485, no gene assigned.
- ATP + 4-Methyl-5--2-hydroxyethyl-thiazole -> ADP + H+ + 4-Methyl-5--2-phosphoethyl-thiazole in the cytosol. ATP:4-methyl-5-(2-hydroxyethyl)-thiazole 2-phosphotransferase (EC 2.7.1.50), encoded by KFI81566.1.